Stanieria-Cyanosphaera (paromita98/RECONSTRUCTION-OF-GENOME-SCALE-METABOLIC-MODEL): 3,5-dimethoxytoluene biosynthesis
Organism: Stanieria cyanosphaera
9 reactions.

reaction | equation | compartment | EC | gene rule | PMID
S-Adenosyl-L-methionine:catechol O-methyltransferase | S-Adenosyl-L-methionine + Catechol <-> H+ + S-Adenosyl-homocysteine + Guaiacol | cytosol | 2.1.1.6 | - | -
S-Adenosyl-L-methionine:catechol O-methyltransferase | S-Adenosyl-L-methionine + Arterenol <-> H+ + S-Adenosyl-homocysteine + L-Normetanephrine | cytosol | 2.1.1.6 | - | -
S-Adenosyl-L-methionine:catechol O-methyltransferase | S-Adenosyl-L-methionine + L-Adrenaline <-> H+ + S-Adenosyl-homocysteine + L-Metanephrine | cytosol | 2.1.1.6 | - | -
S-Adenosyl-L-methionine:catechol O-methyltransferase | S-Adenosyl-L-methionine + Homoprotocatechuate <-> H+ + S-Adenosyl-homocysteine + Homovanillate | cytosol | 2.1.1.6 | - | -
S-Adenosyl-L-methionine:catechol O-methyltransferase | S-Adenosyl-L-methionine + Dopamine <-> H+ + S-Adenosyl-homocysteine + 3-Methoxytyramine | cytosol | 2.1.1.6 | - | -
S-adenosyl-L-methionine:2-Hydroxyestrone O-methyltransferase | S-Adenosyl-L-methionine + 2-Hydroxyestrone <-> H+ + S-Adenosyl-homocysteine + 2-Methoxyestrone | cytosol | 2.1.1.6 | - | -
rxn03260 | S-Adenosyl-L-methionine + 2-OH-Estradiol <-> H+ + S-Adenosyl-homocysteine + 2-Methoxyestradiol-17beta | cytosol | 2.1.1.6 | - | -
S-Adenosyl-L-methionine:catechol O-methyltransferase | S-Adenosyl-L-methionine + 3,4-Dihydroxyphenylethyleneglycol <-> H+ + S-Adenosyl-homocysteine + 3-Methoxy-4-hydroxyphenylethyleneglycol | cytosol | 2.1.1.6 | - | -
S-Adenosyl-L-methionine:catechol O-methyltransferase | S-Adenosyl-L-methionine + Dihydroxymandelic acid <-> H+ + S-Adenosyl-homocysteine + Vanillylmandelic acid | cytosol | 2.1.1.6 | - | -